Arginine and proline metabolism in Neisseria gonorrhoeae NG-k51.05
Subsystem of 1247414.3 (emmamglass/PATHGENN), a genome-scale metabolic model of Neisseria gonorrhoeae NG-k51.05. It holds 22 reactions and 21 genes.
The model file names no subsystems; reactions are grouped by the subsystem or pathway that their identifiers have in BiGG, VMH, KEGG or MetaCyc, so a group may be only a fragment of its pathway.
The model names genes by KEGG entries, such as ngo:NGO1905. These are probably homologs, not this organism's own genes.

reaction | equation | compartment | EC | gene rule | PMID
HPROa | trans-4-Hydroxy-L-proline + NAD <=> 3-Hydroxy-L-1-pyrroline-5-carboxylate + NADH + 2 H+ | cytosol | 1.5.1.2 | ngo:NGO1905 or aka:TKWG_11425 | -
L-hydroxyproline dehydrogenase (NADP) | NADP + trans-4-Hydroxy-L-proline <=> NADPH + 2 H+ + 3-Hydroxy-L-1-pyrroline-5-carboxylate | cytosol | 1.5.1.2 | ngo:NGO1905 or aka:TKWG_11425 | -
2-N-acetyl-L-ornithine:2-oxoglutarate 5-aminotransferase | N-Acetylornithine + 2-Oxoglutarate <=> L-Glutamate + 2-Acetamido-5-oxopentanoate | cytosol | 2.6.1.11 | ngo:NGO0646 | -
Amino-Acid N-Acetyltransferase | Acetyl-CoA + L-Glutamate => N-Acetyl-L-glutamate + CoA + H+ | cytosol | 2.3.1.1 | ngk:NGK_0035 or ngk:NGK_1981 or pmx:PERMA_1160 | -
ACETYLGLUTKIN-RXN | ATP + N-Acetyl-L-glutamate <=> ADP + n-acetylglutamyl-phosphate | cytosol | 2.7.2.8 | ngk:NGK_0964 | -
N-Acetyl-G-Glutamyl-Phosphate Reductase, Irreversible, Mitochondrial | n-acetylglutamyl-phosphate + NADPH + H+ <=> 2-Acetamido-5-oxopentanoate + NADP + Phosphate | cytosol | 1.2.1.38 | ngk:NGK_0164 | -
2-N-acetyl-L-ornithine:L-glutamate N-acetyltransferase | L-Glutamate + N-Acetylornithine <=> Ornithine + N-Acetyl-L-glutamate | cytosol | 2.3.1.35 | ngk:NGK_1981 | -
L-Ornithine Ammonia-Lyase (Cyclizing; L-Proline-Forming) | Ornithine => L-Proline + NH3 | cytosol | 4.3.1.12 | lib:E4T55_13080 | -
1-pyrroline-5-carboxylate reductase | NADP + L-Proline <=> 1-Pyrroline-5-carboxylate + NADPH + 2 H+ | cytosol | 1.5.1.2 | ngo:NGO1905 or aka:TKWG_11425 | -
1-pyrroline-5-carboxylate reductase | NAD + L-Proline <=> NADH + 2 H+ + 1-Pyrroline-5-carboxylate | cytosol | 1.5.1.2 | ngo:NGO1905 or aka:TKWG_11425 | -
Carbamoyl-phosphate:L-ornithine carbamoyltransferase | Ornithine + Carbamoylphosphate => Phosphate + H+ + Citrulline | cytosol | 2.1.3.3 | ngo:NGO1232 | -
ATP-L-glutamate 5-phosphotransferase | ATP + L-Glutamate <=> L-Glutamyl 5-phosphate + ADP | cytosol | 2.7.2.11 | ngk:NGK_0958 or ngk:NGK_0957 | -
Glutamate-5-Semialdehyde Dehydrogenase, Glyoxysome | NADPH + H+ + L-Glutamyl 5-phosphate => NADP + Phosphate + L-Glutamate5-semialdehyde | cytosol | 1.2.1.41 | ngo:NGO0850 | -
L-Glutamate 5-semialdehyde:NAD+ oxidoreductase | L-Glutamate5-semialdehyde + H2O + NAD <=> NADH + L-Glutamate + 2 H+ | cytosol | 1.2.1.88, 1.5.1.12 | ngk:NGK_1846 | -
L-erythro-4-Hydroxyglutamate:2-oxoglutarate aminotransferase | (2S,4R)-2-amino-4-hydroxypentanedioate + 2-Oxoglutarate <=> (2R)-2-hydroxy-4-oxopentanedioate + L-Glutamate | cytosol | 2.6.1.1, 2.6.1.23 | ngo:NGO1452 | -
Creatinine iminohydrolase | Creatinine + H2O + H+ <=> N-Methylhydantoin + NH3 | cytosol | 3.5.4.1, 3.5.4.21 | nma:NMA1129 | -
Urea-1-carboxylate amidohydrolase | Allophanate + H2O + 3 H+ => 2 CO2 + 2 NH3 | cytosol | 3.5.1.54 | ndp:E2C04_14660 | -
ARGDC | L-Arginine + H+ <=> Agmatine + CO2 | cytosol | 4.1.1.19 | ngo:NGO1487 | -
Agmatinase | H2O + Agmatine => Urea + Putrescine | cytosol | 3.5.3.11 | ngo:NGO1486 | -
L-erythro-4-Hydroxyglutamate:NAD+ oxidoreductase | 4-Hydroxy-L-glutamate + NADH + 2 H+ <=> L-4-Hydroxyglutamatesemialdehyde + H2O + NAD | cytosol | 1.5.1.12, 1.5.99.8 | ngk:NGK_1846 | -
4-Guanidinobutanamide amidohydrolase | 4-Guanidinobutanamide + H2O => 4-Guanidinobutanoate + NH3 | cytosol | 3.5.1.4 | vei:Veis_0353 | -
rxn05124 | gamma-L-Glutamylputrescine + H2O + O2 => gamma-glutamyl-gamma-butyraldehyde + NH3 + H2O2 | cytosol | 1.4.3.-, 1.4.3.M3 | ngk:NGK_0325 | -